Alternate Carbon and Nitrogen source, D Amino acids Metabolism in an organism or community that the file does not name
Subsystem of GCF_001423465 (apachecolab/GEM-Generation-Pipeline), a genome-scale metabolic model of an organism or community that the file does not name. It holds 8 reactions and 2 genes.
The model file names no subsystems; reactions are grouped by the subsystem or pathway that their identifiers have in BiGG, VMH, KEGG or MetaCyc, so a group may be only a fragment of its pathway.

reaction | equation | compartment | EC | gene rule | PMID
D Amino acid dehydrogenase  val D | FAD + H2O + D Valine + 2 H+ → 3-Methyl-2-oxobutanoate + FADH2 + Ammonium | cytosol | - | WP_056844784.1 | -
D Amino acid dehydrogenase  arg D | D-Arginine + FAD + H2O → 2-Oxoarginine + FADH2 + Ammonium | cytosol | - | WP_056844784.1 | -
D Amino acid dehydrogenase  D met | FAD + H2O + D-Methionine → 2-keto-4-methylthiobutyrate + FADH2 + Ammonium | cytosol | - | WP_056844784.1 | -
D Amino acid dehydrogenase  orn D | FAD + H2O + D-Ornithine → 5-Amino-2-oxopentanoate + FADH2 + Ammonium | cytosol | - | WP_056844784.1 | -
D Amino acid dehydrogenase  pro D | FAD + D-Proline → 1-Pyrroline-2-carboxylate + FADH2 | cytosol | - | WP_056844784.1 | -
Delta1 piperideine 2 carboxylate reductase | 1-Pyrroline-2-carboxylate + 2 H+ + NADPH → NADP+ + L-Proline | cytosol | - | WP_056842797.1 | -
D Amino acid dehydrogenase  ser D | FAD + H2O + D-Serine → FADH2 + Hydroxypyruvate + Ammonium | cytosol | - | WP_056844784.1 | -
Cysteine racemase | L-Cysteine ⇌ D-Cysteine | cytosol | - | - | -